Reactions with no subsystem in an organism or community that the file does not name
Subsystem of 1056_or_mb1_mdr_rdr_dp_mb2_lib_bz_fix (JorgeAEP/JorgeEspejel_MasterThesis), a genome-scale metabolic model of an organism or community that the file does not name. It holds 25 reactions and 24 genes.

1. Phosphoadenylyl selenate reductase  thioredoxin
   3'-Phosphoadenylylselenate + Reduced thioredoxin => 2 H+ + Adenosine 3',5'-bisphosphate + Selenite + Oxidized thioredoxin  (cytosol)
   Genes: LGNGDG_00391 or LGNGDG_02145 or LGNGDG_04091

2. Cytosine deaminase
   Cytosine + H2O => Ammonia + Uracil  (cytosol)
   Genes: LGNGDG_03809

3. Cyanate aminohydrolase
   Cyanate + 2 H+ + Bicarbonate => 2 CO2 + Ammonia  (cytosol)
   Genes: LGNGDG_01022

4. Dihydromonapterin reductase
   Dihydromonapterin + H+ + NADH => NAD+ + Tetrahydromonapterin  (cytosol)

5. 1 4 dihydroxy 2 naphthoate octaprenyltransferase
   1,4-Dihydroxy-2-naphthoate + NAD+ + All-trans-Octaprenyl diphosphate => 2-Demethylmenaquinone 8 + CO2 + NADH + Diphosphate  (cytosol)

6. FGFT
   N2-Formyl-N1-(5-phospho-D-ribosyl)glycinamide + 2 H+ + 5,6,7,8-Tetrahydrofolate => N1-(5-Phospho-D-ribosyl)glycinamide + H2O + 5,10-Methenyltetrahydrofolate  (cytosol)
   Genes: LGNGDG_01443

7. Glutamine synthetase
   ATP + L-Glutamate + Ammonia => ADP + L-Glutamine + Phosphate  (cytosol)
   Genes: LGNGDG_03497

8. Biomass reaction
   0.000223 10-Formyltetrahydrofolate [cytosol] + 0.513689 L-Alanine [cytosol] + 0.000223 S-Adenosyl-L-methionine [cytosol] + 0.295792 L-Arginine [cytosol] + 0.241055 L-Asparagine [cytosol] + 0.241055 L-Aspartate [cytosol] + 54.1248 ATP [cytosol] + 0.005205 Calcium [cytosol] + 0.005205 Chloride [cytosol] + 0.000576 CoA [cytosol] + 0.0001 Co2+ [cytosol] + 0.133508 CTP [cytosol] + 0.000709 Copper [cytosol] + 0.09158 L-Cysteine [cytosol] + 0.026166 DATP [cytosol] + 0.027017 DCTP [cytosol] + 0.027017 DGTP [cytosol] + 0.026166 DTTP [cytosol] + 0.000223 FAD [cytosol] + 0.006715 Fe2+ [cytosol] + 0.007808 Iron (Fe3+) [cytosol] + 0.26316 L-Glutamine [cytosol] + 0.26316 L-Glutamate [cytosol] + 0.612638 Glycine [cytosol] + 0.215096 GTP [cytosol] + 48.6015 H2O [cytosol] + 0.094738 L-Histidine [cytosol] + 0.290529 L-Isoleucine [cytosol] + 0.195193 Potassium [cytosol] + 0.019456 KDO(2)-lipid IV(A) [periplasm] + 0.450531 L-Leucine [cytosol] + 0.343161 L-Lysine [cytosol] + 0.153686 L-Methionine [cytosol] + 0.008675 Magnesium [cytosol] + 0.000223 5,10-Methylenetetrahydrofolate [cytosol] + 0.000691 Manganese [cytosol] + 0.0001 Menaquinol 8 [cytosol] + 0.013894 Two disacharide linked murein units, pentapeptide crosslinked tetrapeptide (A2pm->D-ala) (middle of chain) [periplasm] + 0.001831 NAD+ [cytosol] + 0.000447 NADP+ [cytosol] + 0.017868 Phosphatidylethanolamine (dihexadecanoyl, n-C16:0) [cytosol] + 0.045946 Phosphatidylethanolamine (dihexadecanoyl, n-C16:0) [periplasm] + 0.054154 Phosphatidylethanolamine (dihexadec-9enoyl, n-C16:1) [cytosol] + 0.02106 Phosphatidylethanolamine (dihexadec-9enoyl, n-C16:1) [periplasm] + 0.185265 L-Phenylalanine [cytosol] + 0.000223 Protoheme [cytosol] + 0.221055 L-Proline [cytosol] + 0.000223 Pyridoxal 5'-phosphate [cytosol] + 0.000223 Riboflavin [cytosol] + 0.215792 L-Serine [cytosol] + 0.000223 Siroheme [cytosol] + 0.004338 Sulfate [cytosol] + 0.000223 5,6,7,8-Tetrahydrofolate [cytosol] + 0.000223 Thiamine diphosphate [cytosol] + 0.253687 L-Threonine [cytosol] + 0.056843 L-Tryptophan [cytosol] + 0.137896 L-Tyrosine [cytosol] + 0.144104 UTP [cytosol] + 0.423162 L-Valine [cytosol] + 0.000341 Zinc [cytosol] => 53.95 ADP [cytosol] + 53.95 H+ [cytosol] + 53.9457 Phosphate [cytosol] + 0.773903 Diphosphate [cytosol]

9. Glycine oxidase
   Glycine + H2O + O2 => Glyoxylate + Hydrogen peroxide + H+ + Ammonia  (cytosol)
   Genes: LGNGDG_04341

10. 2--hydroxyphenylacetate hydroxylase
   2-Hydroxyphenylacetate + H+ + NADH + O2 => H2O + Homogentisate + NAD+  (cytosol)

11. 2C-methyl-D-erythritol 2,4 cyclodiphosphate dehydratase (FRDX)
   2-C-methyl-D-erythritol 2,4-cyclodiphosphate + Reduced ferredoxin + H+ => Oxidized ferredoxin + 1-hydroxy-2-methyl-2-(E)-butenyl 4-diphosphate + H2O  (cytosol)
   Genes: LGNGDG_04004

12. NADH peroxidase, EC 1.11.1.1
   Hydrogen peroxide + H+ + NADH => 2 H2O + NAD+  (cytosol)
   Genes: LGNGDG_00486 and LGNGDG_00487

13. NADH oxidase, EC 1.6.3.1, 1.6.3.3
   H+ + NADH + O2 => Hydrogen peroxide + NAD+  (cytosol)
   Genes: LGNGDG_00199 and LGNGDG_03969

14. Ornithine cyclodeaminase
   Ornithine => H+ + Ammonia + L-Proline  (cytosol)
   Genes: LGNGDG_02666 or LGNGDG_04454

15. PDC
   2-(alpha-Hydroxyethyl)thiamine diphosphate <=> Acetaldehyde + Thiamine diphosphate  (cytosol)

16. Pyruvate acetaldehydetransferase (decarboxylating)
   2 H+ + Pyruvate + Thiamine diphosphate => 2-(alpha-Hydroxyethyl)thiamine diphosphate + CO2  (cytosol)
   Genes: LGNGDG_03651

17. 2-aceto-2-hydroxybutanoate synthase
   2-(alpha-Hydroxyethyl)thiamine diphosphate + 2-Oxobutanoate => (S)-2-Aceto-2-hydroxybutanoate + H+ + Thiamine diphosphate  (cytosol)
   Genes: LGNGDG_03651

18. Acetolactate synthase
   2-(alpha-Hydroxyethyl)thiamine diphosphate + Pyruvate => (S)-2-Acetolactate + H+ + Thiamine diphosphate  (cytosol)
   Genes: LGNGDG_03651

19. L-phenylalanine oxidoreductase (decarboxylating)
   O2 + L-Phenylalanine => CO2 + H2O + 2 Phenylacetamide  (cytosol)

20. Amidase
   H2O + 2 Phenylacetamide => H+ + Ammonia + Phenylacetic acid  (cytosol)
   Genes: LGNGDG_00510

21. L-threonine deaminase
   L-Threonine => 2-Oxobutanoate + H+ + Ammonia  (cytosol)
   Genes: LGNGDG_01050

22. Urease
   H2O + Urea => CO2 + 2 Ammonia  (cytosol)
   Genes: LGNGDG_03028 and LGNGDG_03031 and LGNGDG_03033 and LGNGDG_03035

23. Aromatic amino acid aminotransferase phenylalanine
   (S)-3-Methyl-2-oxopentanoate + L-Phenylalanine <=> L-Isoleucine + Phenylpyruvate  (cytosol)

24. Phosphoadenylyl selenate reductase  glutaredoxin
   3'-Phosphoadenylylselenate + Glutaredoxin (reduced) => Glutaredoxin (oxidized) + 2 H+ + Adenosine 3',5'-bisphosphate + Selenite  (cytosol)
   Genes: LGNGDG_03353

25. Glutaredoxin reductase, EC 1.8.4.2
   Glutaredoxin (oxidized) + 2 Reduced glutathione => Glutaredoxin (reduced) + Oxidized glutathione  (cytosol)
   Genes: LGNGDG_03314 or LGNGDG_03353

Genes: LGNGDG_03651, LGNGDG_00391, LGNGDG_02145, LGNGDG_04091, LGNGDG_03353, LGNGDG_00510, LGNGDG_03809, LGNGDG_01022, LGNGDG_01443, LGNGDG_03497, LGNGDG_04341, LGNGDG_03314, LGNGDG_04004, LGNGDG_00486, LGNGDG_00487, LGNGDG_00199, LGNGDG_03969, LGNGDG_02666, LGNGDG_04454, LGNGDG_01050, LGNGDG_03028, LGNGDG_03031, LGNGDG_03033, LGNGDG_03035